A KEGG organism pathway
Organism: Paenibacillus sp. FSL R7-0331 (Prokaryotes > Bacteria > Bacilli > Paenibacillus)
Genes are placed on KEGG's reference pathway by orthology. The organism may not use every step.

## Interactions and regulation (reference wiring, genes placed by orthology)
* R70331_07745 [agrC]/R70331_19070 [agrC] activates R70331_07750 [agrA]/R70331_19065 [agrA] by phosphorylation.
* R70331_07750 [agrA]/R70331_19065 [agrA] induces expression of R70331_07750 [agrA]/R70331_19065 [agrA], R70331_07745 [agrC]/R70331_19070 [agrC] and R70331_14270 [agrB]/R70331_21225 [agrB]/R70331_25600 [agrB].
* R70331_14270 [agrB]/R70331_21225 [agrB]/R70331_25600 [agrB] is linked to R70331_07745 [agrC]/R70331_19070 [agrC] via GBAP.
* R70331_00595 [spo0F] activates R70331_21305 [spo0A] by phosphorylation.
* R70331_24600 [spo0B] activates R70331_21305 [spo0A] by phosphorylation.

## Genes
* R70331_13265: RNA chaperone Hfq [K03666]
* R70331_17325: RNA-binding protein Hfq [K03666]
* R70331_20370: anthranilate synthase [K01657; EC 4.1.3.27]
* R70331_19420: phenazine biosynthesis protein [K06998; EC 5.3.3.17]
* R70331_15310: XRE family transcriptional regulator [K07667]
* R70331_03900: spermidine/putrescine ABC transporter substrate-binding protein [K02055]
* R70331_16425: spermidine/putrescine ABC transporter substrate-binding protein [K02055]
* R70331_03915: spermidine/putrescine ABC transporter ATP-binding protein [K02053]
* R70331_16410: spermidine/putrescine ABC transporter permease [K02053]
* R70331_03910: spermidine/putrescine ABC transporter permease [K02054]
* R70331_16415: ABC transporter permease [K02054]
* R70331_03920: spermidine/putrescine ABC transporter ATP-binding protein [K02052]
* R70331_05750: ethanolamine utilization protein EutJ [K01999]
* R70331_05730: ABC transporter permease [K01997]
* R70331_05735: ABC transporter [K01998]
* livG (R70331_05740): leucine/isoleucine/valine transporter ATP-binding subunit [K01995]
* R70331_05745: amino acid ABC transporter ATPase [K01996]
* R70331_00965: pectate lyase [K01728; EC 4.2.2.2]
* R70331_10835: hypothetical protein [K20276]
* R70331_15930: hypothetical protein [K20276]
* R70331_21800: Crp/Fnr family transcriptional regulator [K10914]
* R70331_04680: glycosyl hydrolase [K01218; EC 3.2.1.78]
* R70331_18850: beta-mannosidase [K01218; EC 3.2.1.78]
* R70331_14510: GTP cyclohydrolase [K01497; EC 3.5.4.25]
* R70331_20710: 5-amino-6-(5-phosphoribosylamino)uracil reductase [K11752; EC 3.5.4.26, 1.1.1.193]
* R70331_15000: membrane protein [K09936]
* R70331_15005: membrane protein [K09936]
* R70331_14270: hypothetical protein [K07813]
* R70331_21225: hypothetical protein [K07813]
* R70331_25600: hypothetical protein [K07813]
* R70331_07745: hypothetical protein [K07706; EC 2.7.13.3]
* R70331_19070: hypothetical protein [K07706; EC 2.7.13.3]
* R70331_07750: hypothetical protein [K07707]
* R70331_19065: hypothetical protein [K07707]
* R70331_21610: hypothetical protein [K15580]
* R70331_23520: peptide-binding protein [K15580]
* R70331_23515: peptide ABC transporter permease [K15581]
* R70331_23510: diguanylate cyclase [K15582]
* R70331_13600: peptide ABC transporter ATP-binding protein [K15583]
* R70331_23505: peptide ABC transporter ATP-binding protein [K10823]
* R70331_01335: peptide ABC transporter substrate-binding protein [K02035]
* R70331_04735: peptide ABC transporter substrate-binding protein [K02035]
* R70331_08175: lipoprotein [K02035]
* R70331_08795: peptide ABC transporter substrate-binding protein [K02035]
* R70331_13910: ABC transporter substrate-binding protein [K02035]
* R70331_21040: peptide ABC transporter substrate-binding protein [K02035]
* R70331_24125: ABC transporter substrate-binding protein [K02035]
* R70331_31215: peptide ABC transporter substrate-binding protein [K02035]
* R70331_01340: peptide permease [K02033]
* R70331_04740: peptide ABC transporter permease [K02033]
* R70331_08165: peptide ABC transporter permease [K02033]
* R70331_08800: peptide ABC transporter permease [K02033]
* R70331_21050: peptide ABC transporter permease [K02033]
* R70331_24135: peptide ABC transporter permease [K02033]
* R70331_01345: peptide ABC transporter permease [K02034]
* R70331_04745: peptide ABC transporter permease [K02034]
* R70331_08170: peptide ABC transporter permease [K02034]
* R70331_08805: nickel ABC transporter permease [K02034]
* nikC (R70331_13900): nickel transporter permease NikC [K02034]
* R70331_21045: peptide ABC transporter permease [K02034]
* R70331_24130: peptide ABC transporter permease [K02034]
* R70331_01350: peptide ABC transporter ATP-binding protein [K02031]
* R70331_04725: peptide ABC transporter ATP-binding protein [K02031]
* R70331_08160: ABC transporter ATP-binding protein [K02031]
* R70331_08810: peptide ABC transporter ATPase [K02031]
* R70331_13895: peptide ABC transporter ATPase [K02031]
* R70331_21030: peptide ABC transporter ATP-binding protein [K02031]
* R70331_24145: peptide ABC transporter ATPase [K02031]
* R70331_01355: peptide ABC transporter substrate-binding protein [K02032]
* R70331_04730: peptide ABC transporter ATPase [K02032]
* R70331_08815: ABC transporter [K02032]
* R70331_21025: peptide ABC transporter substrate-binding protein [K02032]
* R70331_24140: peptide ABC transporter substrate-binding protein [K02032]
* R70331_22115: OxaA-like protein precursor [K03217]
* R70331_31315: membrane protein [K03217]
* R70331_09980: SecD/SecF family protein-export membrane protein [K12257]
* R70331_28565: preprotein translocase subunit SecE [K03073]
* R70331_00915: preprotein translocase subunit SecG [K03075]
* R70331_28375: preprotein translocase subunit SecY [K03076]
* R70331_24280: preprotein translocase subunit YajC [K03210]
* R70331_14055: preprotein translocase subunit SecA [K03070; EC 7.4.2.8]
* secA (R70331_29095): preprotein translocase subunit SecA [K03070; EC 7.4.2.8]
* R70331_14390: cell division protein FtsY [K03110]
* R70331_18700: signal recognition particle [K03106; EC 3.6.5.4]
* R70331_29205: chemotaxis protein CheY [K07692]
* R70331_00595: CheY-like receiver [K02490]
* R70331_24600: hypothetical protein [K06375; EC 2.7.-.-]
* R70331_21305: chemotaxis protein CheY [K07699]

Name of this pathway: Quorum sensing - Paenibacillus sp. FSL R7-0331
KEGG pathway paee02024
Class: Cellular Processes > Cellular community - prokaryotes

Quorum sensing (QS) is a regulatory system that allows bacteria to share information about cell density and adjust gene expression accordingly. All QS bacteria produce and release chemical signal molecules called autoinducers (AIs) that increase in concentration as a function of cell density. The most commonly studied AIs belong to one of the following three categories: acylated homoserine lactones, also referred to as AI-1, used by Gram-negative bacteria; peptide signals, used by Gram-positive bacteria; and AI-2, used by both Gram-negative and Gram-positive bacteria. QS can be divided into at least 4 steps: production of AIs by the bacterial cell; release of AIs, either actively or passively, into the surrounding environment; recognition of AIs by specific receptors; and leading to changes in gene regulation once they exceed a threshold concentration. The processes controlled by QS include virulence, competence, conjugation, antibiotic production, motility, sporulation, and biofilm formation.
